Aflatoxin biosynthesis in Vibrio cholerae LMA3984-4
Subsystem of Path2Models BMID000000142366, a genome-scale metabolic model of Vibrio cholerae LMA3984-4. It holds 1 reaction and 4 genes.
The model assigns no subsystems; reactions are grouped by the KEGG pathway of their KEGG reaction, so a group may be only a fragment of its pathway. Arrows are two-way because the pipeline did not curate directions.

- H(+) + malonyl-CoA(5-) + ADP + phosphate <=> acetyl-CoA(4-) + ATP + bicarbonate in the intracellular. Acetyl-CoA:carbon-dioxide ligase (ADP-forming) (EC 6.4.1.2), encoded by VCLMA_A0259 or VCLMA_A0260 or VCLMA_A0857 or VCLMA_A1967. KEGG R00742.